One subsystem of AGORA2 Staphylococcus aureus M0075, a genome-scale metabolic model of Staphylococcus aureus M0075, version 2.01: 11 reactions and 3 genes.

- ATP + Cobinamide + proton ⇌ Adenosyl cobinamide + triphosphate(5-) in the cytosol. Cobinamide adenyltransferase (EC 2.5.1.17), no gene assigned.
- Adenosyl cobinamide + ATP → Adenosyl cobinamide phosphate + ADP + proton in the cytosol. Adenosyl cobinamide kinase (EC 2.7.1.156), no gene assigned.
- Adenosyl cobinamide phosphate + GTP + proton → Adenosine-GDP-cobinamide + Diphosphate in the cytosol. Adenosyl cobinamide phosphate guanyltransferase (EC 2.7.1.156), no gene assigned.
- Adenosine-GDP-cobinamide + N1-(alpha-D-ribosyl)-5,6-dimethylbenzimidazole → Adenosylcobalamin + GMP + proton in the cytosol. Adenosylcobalamin 5-phosphate synthase (EC 3.1.3.73), no gene assigned.
- ATP + Cob(I)alamin + proton ⇌ Adenosylcobalamin + triphosphate(5-) in the cytosol. cob(I)alamin adenosyltransferase (EC 2.5.1.17), no gene assigned.
- 2 S-Adenosyl-L-methionine + Coproporphyrinogen III → 2 Carbon dioxide + 2 5-Deoxyadenosine + 2 L-methionine + Protoporphyrinogen IX in the cytosol. Oxygen Independent coproporphyrinogen-III oxidase (EC 1.3.99.22), no gene assigned.
- N1-(5-Phospho-alpha-D-ribosyl)-5,6-dimethylbenzimidazole + Water → hydrogenphosphate + N1-(alpha-D-ribosyl)-5,6-dimethylbenzimidazole in the cytosol. alpha-ribazole 5-phosphate phosphatase (EC 3.1.3.-), no gene assigned.
- S-Adenosyl-L-methionine + Uroporphyrinogen III ⇌ S-Adenosyl-L-homocysteine + proton + Precorrin 1 in the cytosol. S adenosyl L methionine uroporphyrinogen III C methyltransferase, encoded by I889_RS11725.
- S-Adenosyl-L-methionine + Precorrin 1 ⇌ S-Adenosyl-L-homocysteine + dihydrosirohydrochlorin in the cytosol. S adenosyl L methionine precorrin 1 C methyltransferase, encoded by I889_RS11725.
- dihydrosirohydrochlorin + Nicotinamide adenine dinucleotide → proton + Nicotinamide adenine dinucleotide - reduced + sirohydrochlorin in the cytosol. sirohydrochlorin dehydrogenase (NAD) (EC 1.3.1.76, 2.1.1.107), encoded by 1303780.3.1529_2.peg or 1303780.3.1746_1.peg.
- Fe2+ + sirohydrochlorin → 3 proton + Siroheme in the cytosol. sirohydrochlorin ferrochelatase (EC 2.1.1.107, 1.3.1.76, 4.99.1.4), no gene assigned.

Genes: I889_RS11725, 1303780.3.1529_2.peg, 1303780.3.1746_1.peg

Subsystem: Vitamin B12 metabolism